Taurine and hypotaurine metabolism in Escherichia coli EC1862
Subsystem of AGORA2 Escherichia coli EC1862, a genome-scale metabolic model of Escherichia coli EC1862, version 2.01. It holds 3 reactions and 7 genes.

- L-cysteate(1-) + H+ → CO2 + Taurine in the cytosol. 3-Sulfoalanine Carboxy-Lyase (EC 4.1.1.15, 4.1.1.29), encoded by WP_001295380.1 or WP_000978640.1. Rhea 25224; KEGG R01682; MetaNetX MNXR101032.
- L-arginine + Taurine ⇌ Ornithine + Taurocyamine in the cytosol. L-arginine:taurine amidinotransferase, encoded by BE33_RS20775 or BE33_RS02605 or BE33_RS10020 or BE33_RS00350.
- H2O + Hypotaurine + NAD+ ⇌ H+ + NADH + Taurine in the cytosol. Hypotaurine:NAD+ Oxidoreductase, encoded by WP_000160811.1. MetaNetX MNXR105333.

Genes: WP_001295380.1, WP_000978640.1, BE33_RS20775, BE33_RS02605, BE33_RS10020, BE33_RS00350, WP_000160811.1